Lactobacillus herbarum strain TCF032-E4 (Tjmoutinho/Lactobacillus): Glutathione metabolism
Organism: Lactiplantibacillus herbarum
4 reactions and 4 genes.
The model file names no subsystems; reactions are grouped by the subsystem or pathway that their identifiers have in BiGG, VMH, KEGG or MetaCyc, so a group may be only a fragment of its pathway.

- H2O + Cys-Gly ⇌ Glycine + L-Cysteine in the cytosol. L-cysteinylglycine dipeptidase (EC 3.4.11.1, 3.4.11.2, 3.4.11.23), encoded by 1670446_._3_._peg_._602 or 1670446_._3_._peg_._2471.
- L-Glutamate + Cys-Gly → H2O + GSH in the cytosol. glutathione gamma-glutamylaminopeptidase (EC 2.3.2.2, 3.4.19.13), no gene assigned.
- H2O2 + 2 GSH → 2 H2O + Oxidized glutathione in the cytosol. Glutathione:hydrogen-peroxide oxidoreductase (EC 1.11.1.9), encoded by 1670446_._3_._peg_._2035 or 1670446_._3_._peg_._2035.
- 2 GSH + H2S2O3 ⇌ H+ + Sulfite + Oxidized glutathione + H2S in the cytosol. Thiosulfate:thiol sulfurtransferase (EC 2.8.1.3), encoded by 1670446_._3_._peg_._2311.